Glycine, serine, alanine, and threonine metabolism in Streptococcus agalactiae CCUG 49100
Subsystem of AGORA2 Streptococcus agalactiae CCUG 49100, a genome-scale metabolic model of Streptococcus agalactiae CCUG 49100, version 2.01. It holds 17 reactions and 18 genes.

- 3,4-Dihydroxypyridine + O-Acetyl-L-serine <=> 3-(3,4-Dihydroxypyridin-1-yl)-L-alanine + Acetate + 2 proton in the cytosol. O3-Acetyl-L-serine acetate-lyase (adding 3,4-dihydroxypyridin-1-yl), encoded by SAG0080_RS120920 or WP_000262516.1.
- L-aspartate + ATP => 4-Phospho-L-aspartate + ADP in the cytosol. aspartate kinase, irreversible, encoded by 1105271.3.304.peg.
- L-Aspartate 4-semialdehyde + Nicotinamide adenine dinucleotide phosphate + hydrogenphosphate <=> 4-Phospho-L-aspartate + proton + Nicotinamide adenine dinucleotide phosphate - reduced in the cytosol. aspartate-semialdehyde dehydrogenase (EC 1.2.1.11), encoded by 1105271.3.2099_2.peg. MetaNetX MNXR832.
- Choline + Nicotinamide adenine dinucleotide => betaine aldehyde + proton + Nicotinamide adenine dinucleotide - reduced in the cytosol. choline dehydrogenase (EC 1.1.1.-, 1.1.1.1), encoded by SAG0080_RS120405 or QOR44_RS07990 or SAG0080_RS120410. Rhea 33054; KEGG R08557; MetaNetX MNXR96697.
- S-Aminomethyldihydrolipoylprotein + 5,6,7,8-Tetrahydrofolate => Dihydrolipolprotein + 5,10-Methylenetetrahydrofolate + Ammonium in the cytosol. glycine cleavage complex (EC 2.1.2.10), encoded by WP_000685109.1 or SAG0080_RS120535. MetaNetX MNXR82977.
- L-serine + 5,6,7,8-Tetrahydrofolate <=> Glycine + Water + 5,10-Methylenetetrahydrofolate in the cytosol. Glycine Hydroxymethyltransferase, Reversible (EC 2.1.2.1), encoded by 1105271.3.1681.peg. Rhea 15484; KEGG R00945; MetaNetX MNXR100142.
- L-threonine <=> Acetaldehyde + Glycine in the cytosol. Threonine Aldolase (EC 4.1.2.5), encoded by 1105271.3.772.peg. MetaNetX MNXR5055.
- proton + 3-hydroxypyruvate + Nicotinamide adenine dinucleotide - reduced <=> D-glycerate + Nicotinamide adenine dinucleotide in the cytosol. glycerate dehydrogenase (EC 1.1.1.29), encoded by SAG0080_RS117080 or SAG0080_RS117080 or SAG0080_RS117080. MetaNetX MNXR2769.
- proton + 3-hydroxypyruvate + Nicotinamide adenine dinucleotide phosphate - reduced <=> D-glycerate + Nicotinamide adenine dinucleotide phosphate in the cytosol. Glycerate dehydrogenase (NADP) (EC 1.1.1.79, 1.1.1.81), encoded by SAG0080_RS117080 or SAG0080_RS117080. MetaNetX MNXR3016.
- L-homoserine + Nicotinamide adenine dinucleotide <=> L-Aspartate 4-semialdehyde + proton + Nicotinamide adenine dinucleotide - reduced in the cytosol. homoserine dehydrogenase (NADH) (EC 1.1.1.3), encoded by 1105271.3.1650.peg. MetaNetX MNXR3044.
- L-homoserine + Nicotinamide adenine dinucleotide phosphate <=> L-Aspartate 4-semialdehyde + proton + Nicotinamide adenine dinucleotide phosphate - reduced in the cytosol. homoserine dehydrogenase (NADPH) (EC 1.1.1.3), encoded by 1105271.3.1650.peg. MetaNetX MNXR3045.
- ATP + L-homoserine => ADP + proton + O-phosphonato-L-homoserine(2-) in the cytosol. homoserine kinase (EC 2.7.1.39), encoded by 1105271.3.1649_6.peg. Rhea 13988; KEGG R01771; MetaNetX MNXR100737.
- Water + O-phosphonato-L-homoserine(2-) => hydrogenphosphate + L-threonine in the cytosol. Threonine Synthase (EC 4.2.3.1), encoded by 1105271.3.137.peg. KEGG R01466; MetaNetX MNXR104846.
- L-threonine => 2-Oxobutanoate + Ammonium in the cytosol. L-Threonine Deaminase (EC 4.3.1.19), no gene assigned. KEGG R00996; MetaNetX MNXR104714.
- 3-Phospho-D-glycerate + Nicotinamide adenine dinucleotide <=> 3-phosphonatooxypyruvate(3-) + proton + Nicotinamide adenine dinucleotide - reduced in the cytosol. 3-Phospho-D-glycerateNAD+ 2-oxidoreductase (EC 1.1.1.95), encoded by 1105271.3.576.peg. MetaNetX MNXR4184.
- 3-phosphonatooxypyruvate(3-) + L-glutamate => 2-Oxoglutarate + O-Phospho-L-serine in the cytosol. Phosphoserine Transaminase (EC 2.6.1.52), encoded by 1105271.3.578_2.peg. Rhea 14332; KEGG R04173; MetaNetX MNXR103225.
- Water + O-Phospho-L-serine => hydrogenphosphate + L-serine in the cytosol. Phosphoserine Phosphatase (L-Serine) (EC 3.1.3.3), encoded by 1105271.3.1550_4.peg. Rhea 21211; KEGG R00582; MetaNetX MNXR103260.

Genes: SAG0080_RS120920, WP_000262516.1, 1105271.3.2099_2.peg, 1105271.3.304.peg, SAG0080_RS120405, QOR44_RS07990, SAG0080_RS120410, WP_000685109.1, SAG0080_RS120535, 1105271.3.1681.peg, SAG0080_RS117080, 1105271.3.1650.peg, 1105271.3.1649_6.peg, 1105271.3.576.peg, 1105271.3.578_2.peg, 1105271.3.1550_4.peg, 1105271.3.772.peg, 1105271.3.137.peg